Pathway: Peroxisome - Bartonella henselae BM1374163
KEGG pathway bhn04146
Organism: Bartonella henselae BM1374163 (Prokaryotes > Bacteria > Alphaproteobacteria > Bartonella)
Genes are placed on KEGG's reference pathway by orthology. The organism may not use every step.
Only part of this genome's gene assignments is listed here.
Class: Cellular Processes > Transport and catabolism

Peroxisomes are essential organelles that play a key role in redox signalling and lipid homeostasis. They contribute to many crucial metabolic processes such as fatty acid oxidation, biosynthesis of ether lipids and free radical detoxification. The biogenesis of peroxisomes starts with the early peroxins PEX3, PEX16 and PEX19 and proceeds via several steps. The import of membrane proteins into peroxisomes needs PEX19 for recognition, targeting and insertion via docking at PEX3. Matrix proteins in the cytosol are recognized by peroxisomal targeting signals (PTS) and transported to the docking complex at the peroxisomal membrane. Peroxisomes' deficiencies lead to severe and often fatal inherited peroxisomal disorders (PD). PDs are usually classified in two groups. The first group is disorders of peroxisome biogenesis which include Zellweger syndrome, and the second group is single peroxisomal enzyme deficiencies.

Genes:
icdA (PRJBM_00974): isocitrate dehydrogenase [K00031; EC 1.1.1.42]
sodB (PRJBM_00469): superoxide dismutase, Fe-Mn family [K04564; EC 1.15.1.1]
sodC (PRJBM_00843): superoxide dismutase, Cu-Zn family [K04565; EC 1.15.1.1]
